Cysteine Metabolism in Lactobacillus agilis La3
Subsystem of EMBL GEMs Lactobacillus agilis La3, a genome-scale metabolic model of Lactobacillus agilis La3. It holds 10 reactions and 8 genes.
The model file names no subsystems; reactions are grouped by the subsystem or pathway that their identifiers have in BiGG, VMH, KEGG or MetaCyc, so a group may be only a fragment of its pathway.

- Cys-Gly + H2O => L-Cysteine + Glycine in the cytosol. Alanyl aminopeptidase (cys-gly) (EC 3.4.13.18), encoded by WP_094128626.1 or WP_094128652.1.
- O-Acetyl-L-serine + Reduced thioredoxin + Thiosulfate <=> Acetate + L-Cysteine + H+ + Sulfite + Oxidized thioredoxin in the cytosol. Cysteine synthase  Thiosulfate (EC 2.5.1.47, 2.5.1.49, 4.2.99.8), encoded by WP_094131157.1.
- ATP + GTP + H2O + Sulfate => Adenosine 5'-phosphosulfate + GDP + Phosphate + Diphosphate in the cytosol. Sulfate adenyltransferase (EC 2.7.7.4), encoded by WP_094129868.1.
- Adenosine 5'-phosphosulfate + ATP => ADP + H+ + 3'-Phosphoadenylyl sulfate in the cytosol. Adenylyl-sulfate kinase (EC 2.7.1.25), encoded by WP_094129755.1.
- 3'-Phosphoadenylyl sulfate + Reduced thioredoxin => 2 H+ + Adenosine 3',5'-bisphosphate + Sulfite + Oxidized thioredoxin in the cytosol. Phosphoadenylyl-sulfate reductase (thioredoxin) (EC 1.8.4.8), encoded by WP_056976671.1.
- H2O + Adenosine 3',5'-bisphosphate => AMP + Phosphate in the cytosol. 3',5'-bisphosphate nucleotidase (EC 3.1.3.7), no gene assigned.
- Acetyl-CoA + L-Serine <=> O-Acetyl-L-serine + CoA in the cytosol. Serine O-acetyltransferase (EC 2.3.1.30), encoded by N4597_RS06025.
- O-Acetyl-L-serine + Hydrogen sulfide => Acetate + L-Cysteine + H+ in the cytosol. Cysteine synthase (EC 2.5.1.65), encoded by WP_094131157.1.
- O-Acetyl-L-serine + Hydrogen sulfide => Acetate + L-Cysteine in the cytosol. Cysteine synthase (EC 2.5.1.47, 2.5.1.65), encoded by WP_094131157.1.
- O-Acetyl-L-serine + Thiosulfate => Acetate + S-Sulfo-L-cysteine in the cytosol. O-acetyl-L-serine sulfhydrylase (EC 2.5.1.47), encoded by WP_056977805.1 or WP_094131157.1.